nitratereductionII(assimilatory) in an organism or community that the file does not name
Subsystem of PlantCoreMetabolism v1.3.0 (cropsinsilico/tissue-specific-FBA-models), a genome-scale metabolic model of an organism or community that the file does not name. It holds 5 reactions and 22 genes.

1. FERREDOXIN--NITRITE-REDUCTASE-RXN:Ferredoxin--nitrite reductase, EC 1.7.7.1
   6 Reduced_ferredoxins + Nitrite + 8 H+ => 2 H2O + 6 Oxidized_ferredoxins + NH3  (plastid)
   Genes: Glyma.02G132100 or Glyma.07G212800

2. NITRATE-REDUCTASE-NADH-RXN:NIL, EC 1.7.1.1
   H+ + Nitrate + NADH => NAD + Nitrite + H2O  (cytoplasm)
   Genes: Glyma.14G164900 or Glyma.14G165000 or Glyma.06G109200 or Glyma.02G169500 or Glyma.13G083800 or Glyma.13G084000

3. GLUTAMINESYN-RXN:Glutamate--ammonia ligase, EC 6.3.1.2
   NH3 + L-Glutamate + 0.35 aATP + 0.65 ATP => L-Glutamine + 0.7 Pi + 0.5 aADP + 0.5 ADP + 0.55 H+ + 0.3 aPi  (cytoplasm)
   Genes: Glyma.07G104500 or Glyma.13G210800 or Glyma.15G186600 or Glyma.14G213200 or Glyma.12G109200 or Glyma.11G215500 or Glyma.15G102000 or Glyma.09G173200 or Glyma.18G041100 or Glyma.14G213300 or Glyma.02G244000 or Glyma.02G243900 or Glyma.02G127500 or Glyma.10G060200

4. GLUTAMINESYN-RXN:Glutamate--ammonia ligase, EC 6.3.1.2
   0.1 aATP + 0.9 ATP + L-Glutamate + NH3 => Pi + 0.8 ADP + L-Glutamine + 0.9 H+ + 0.2 aADP  (mitochondrion)
   Genes: Glyma.07G104500 or Glyma.13G210800 or Glyma.15G186600 or Glyma.14G213200 or Glyma.12G109200 or Glyma.11G215500 or Glyma.15G102000 or Glyma.09G173200 or Glyma.18G041100 or Glyma.14G213300 or Glyma.02G244000 or Glyma.02G243900 or Glyma.02G127500 or Glyma.10G060200

5. GLUTAMINESYN-RXN:Glutamate--ammonia ligase, EC 6.3.1.2
   NH3 + L-Glutamate + 0.9 ATP + 0.1 aATP => 0.2 aADP + Pi + 0.9 H+ + 0.8 ADP + L-Glutamine  (plastid)
   Genes: Glyma.07G104500 or Glyma.13G210800 or Glyma.15G186600 or Glyma.14G213200 or Glyma.12G109200 or Glyma.11G215500 or Glyma.15G102000 or Glyma.09G173200 or Glyma.18G041100 or Glyma.14G213300 or Glyma.02G244000 or Glyma.02G243900 or Glyma.02G127500 or Glyma.10G060200